Carotenoid biosynthesis in an organism or community that the file does not name
Subsystem of Rm1021_BL225C (diCenzo-GC/S_meliloti_pSymA_swapping), a genome-scale metabolic model of an organism or community that the file does not name. It holds 3 reactions and 1 gene.
The model file names no subsystems; reactions are grouped by the subsystem or pathway that their identifiers have in BiGG, VMH, KEGG or MetaCyc, so a group may be only a fragment of its pathway.

1. Geranylgeranyl-diphosphate:geranylgeranyl-diphosphate, EC 2.5.1.32, 2.5.1.99
   2 Geranylgeranyl diphosphate => PPi + Prephytoene diphosphate  (cytoplasm)
   Genes: smc02055 or (smc02055)

2. prephytoene diphosphate:geranylgeranyl-diphosphate, EC 2.5.1.32
   Prephytoene diphosphate => PPi + 15-cis-Phytoene  (cytoplasm)
   Genes: smc02055 or (smc02055)

3. prephytoene diphosphate:geranylgeranyl-diphosphate, EC 2.5.1.32
   Prephytoene diphosphate => PPi + Phytoene  (cytoplasm)
   Genes: smc02055 or (smc02055)